Path2Models BMID000000142496: C5-Branched dibasic acid metabolism
Organism: Tistrella mobilis (strain KA081020-065)
8 reactions and 20 genes.
The model assigns no subsystems; reactions are grouped by the KEGG pathway of their KEGG reaction, so a group may be only a fragment of its pathway. Arrows are two-way because the pipeline did not curate directions.

reaction | equation | compartment | EC | gene rule | PMID
R03898 | H2O + citraconate(2-) ⇌ D-erythro-3-methylmalate(2-) | intracellular | 4.2.1.35 | TMO_1647 or TMO_2852 or TMO_3252 or TMO_3253 or TMO_b0546 or TMO_b0547 or TMO_c0358 or TMO_c0359 | -
(2R,3S)-3-methylmalate:NAD+ oxidoreductase | NADH(2-) + CO(2) + 2-oxobutanoate ⇌ D-erythro-3-methylmalate(2-) + NAD(+) | intracellular | 1.1.1.85, 1.1.1.n5 | TMO_3254 | -
(R)-2-Methylmalate hydro-lyase | H2O + citraconate(2-) ⇌ D-citramalate(2-) | intracellular | 4.2.1.35 | TMO_1647 or TMO_2852 or TMO_3252 or TMO_3253 or TMO_b0546 or TMO_b0547 or TMO_c0358 or TMO_c0359 | -
pyruvate:pyruvate acetaldehydetransferase (decarboxylating) | H(+) + 2 pyruvate ⇌ CO(2) + 2-acetyllactate | intracellular | 2.2.1.6, 4.1.3.18 | TMO_0559 or TMO_0603 or TMO_b0061 or TMO_b0301 or TMO_c0314 or TMO_d0067 or TMO_d0068 | -
R05076 | H2O + mesaconyl-C1-CoA ⇌ (2R,3S)-β-methylmalyl-CoA | intracellular | - | TMO_3272 | -
L-erythro-3-Methylmalyl-CoA glyoxylate-lyase (propanoyl-CoA-forming) | glyoxylate + propionyl-CoA(4-) ⇌ (2R,3S)-β-methylmalyl-CoA | intracellular | 4.1.3.24 | TMO_0350 | -
Itaconate:CoA ligase (ADP-forming) | CoA + itaconate(2-) + ATP ⇌ itaconyl-CoA(5-) + ADP + phosphate | intracellular | 6.2.1.5 | TMO_3007 or TMO_3008 | -
(3S)-citramalyl-CoA pyruvate-lyase (acetyl-CoA-forming) | acetyl-CoA(4-) + pyruvate ⇌ (3S)-citramalyl-CoA(5-) | intracellular | 4.1.3.22, 4.1.3.24, 4.1.3.25 | TMO_0350 | -

Genes: TMO_1647, TMO_2852, TMO_3252, TMO_3253, TMO_b0546, TMO_b0547, TMO_c0358, TMO_c0359, TMO_3254, TMO_0559, TMO_0603, TMO_b0061, TMO_b0301, TMO_c0314, TMO_d0067, TMO_d0068, TMO_3272, TMO_3007, TMO_3008, TMO_0350